One subsystem of Model Exported from COBRA Toolbox (emilpaulitz/PCM), a genome-scale metabolic model of an organism or community that the file does not name: 5 reactions and 1 gene.

reaction | equation | compartment | EC | gene rule | PMID
D-glucono-1,5-lactone lactonohydrolase | H2O, water + D-Glucono-1,5-lactone + 0.447002 prot_standard → D-Gluconic acid | chloroplast | 3.1.1.17 | - | -
Phosphoglucomutase | beta-D-glucose 6-phosphate + 0.0395666 prot_G01382 → Glucose 1-phosphate | chloroplast | 5.4.2.2 | ATSah_0_5G50160 | -
Phosphoglucomutase (reversible) | Glucose 1-phosphate + 0.116648 prot_G01382 → beta-D-glucose 6-phosphate | chloroplast | 5.4.2.2 | ATSah_0_5G50160 | -
alpha-D-glucose 1,6-phosphomutase | 2 H+, proton + Glucose 1-phosphate + 0.116648 prot_G01382 → D-Glucose 6-phosphate | chloroplast | 5.4.2.2 | ATSah_0_5G50160 | -
alpha-D-glucose 1,6-phosphomutase (reversible) | D-Glucose 6-phosphate + 0.0395666 prot_G01382 → 2 H+, proton + Glucose 1-phosphate | chloroplast | 5.4.2.2 | ATSah_0_5G50160 | -

Subsystem: MetaCyc:glucose and glucose-1-phosphate degradation